# Cardiolipin Biosynthesis CL(14:0/20:1(11Z)/22:0/22:0) (SMP0096955, PW097978)

Organism: Drosophila melanogaster
Category: Metabolite Pathway / Metabolic

## Summary
Cardiolipin (CL) is an important component of the inner mitochondrial membrane where it constitutes about 20% of the total lipid composition. It is essential for the optimal function of numerous enzymes that are involved in mitochondrial energy metabolism (Wikipedia). Cardiolipin biosynthesis occurs mainly in the mitochondria, but there also exists an alternative synthesis route for CDP-diacylglycerol that takes place in the endoplasmic reticulum. This second route may supplement this pathway. All membrane-localized enzymes are coloured dark green in the image. First, dihydroxyacetone phosphate (or glycerone phosphate) from glycolysis is used by the cytosolic enzyme glycerol-3-phosphate dehydrogenase [NAD(+)] to synthesize sn-glycerol 3-phosphate. Second, the mitochondrial outer membrane enzyme glycerol-3-phosphate acyltransferase esterifies an acyl-group to the sn-1 position of sn-glycerol 3-phosphate to form 1-acyl-sn-glycerol 3-phosphate (lysophosphatidic acid or LPA). Third, the enzyme 1-acyl-sn-glycerol-3-phosphate acyltransferase converts LPA into phosphatidic acid (PA or 1,2-diacyl-sn-glycerol 3-phosphate) by esterifying an acyl-group to the sn-2 position of the glycerol backbone. PA is then transferred to the inner mitochondrial membrane to continue cardiolipin synthesis. Fourth, magnesium-dependent phosphatidate cytidylyltransferase catalyzes the conversion of PA into CDP-diacylglycerol. Fifth, CDP-diacylglycerol--glycerol-3-phosphate 3-phosphatidyltransferase synthesizes phosphatidylglycerophosphate (PGP). Sixth, phosphatidylglycerophosphatase and protein-tyrosine phosphatase dephosphorylates PGP to form phosphatidylglycerol (PG). Last, cardiolipin synthase catalyzes the synthesis of cardiolipin by transferring a phosphatidyl group from a second CDP-diacylglycerol to PG. It requires a divalent metal cation cofactor.

## Reactions
1. NADH + Dihydroxyacetone phosphate + Hydrogen Ion => NAD + Glycerol 3-phosphate; catalyst: Glycerol-3-phosphate dehydrogenase [NAD(+)], cytoplasmic (Gpdh)
2. Tetradecanoyl-CoA + Glycerol 3-phosphate => Coenzyme A + LPA(14:0/0:0); catalyst: BcDNA.GH07066 (mino)
3. Gondoyl-CoA + LPA(14:0/0:0) => Coenzyme A + PA(14:0/20:1(11Z)); catalyst: 1-acyl-sn-glycerol-3-phosphate acyltransferase (Agpat1)
4. Transport: PA(14:0/20:1(11Z)) [Mitochondrial Outer Membrane] => PA(14:0/20:1(11Z)) [Mitochondrial Inner Membrane]
5. Cytidine triphosphate + PA(14:0/20:1(11Z)) => CDP-DG(14:0/20:1(11Z)) + Pyrophosphate; catalyst: Phosphatidate cytidylyltransferase (CdsA-RA); EC 2.7.7.41
6. CDP-DG(14:0/20:1(11Z)) + Glycerol 3-phosphate => Cytidine monophosphate + PGP(14:0/20:1(11Z)); catalyst: CDP-diacylglycerol--glycerol-3-phosphate 3-phosphatidyltransferase (PL D); EC 2.7.8.5
7. Water + PGP(14:0/20:1(11Z)) => Phosphate + PG(14:0/20:1(11Z)); catalyst: Phosphatidylglycerophosphatase and protein-tyrosine phosphatase 1 (PTPMT1)
8. PG(14:0/20:1(11Z)) + CDP-DG(22:0/22:0) => Cytidine monophosphate + CL(14:0/20:1(11Z)/22:0/22:0); catalyst: Probable cardiolipin synthase (CMP-forming) (CLS)

## Linked pathways
Glycolysis via Dihydroxyacetone phosphate

## Proteins
Phosphatidate cytidylyltransferase (CdsA-RA, B6IDT4); BcDNA.GH07066 (mino, Q9Y137); 1-acyl-sn-glycerol-3-phosphate acyltransferase (Agpat1, Q9VYJ4); Glycerol-3-phosphate dehydrogenase [NAD(+)], cytoplasmic (Gpdh, Q9VML0); CDP-diacylglycerol--glycerol-3-phosphate 3-phosphatidyltransferase (PL D, Q9VE36); Phosphatidylglycerophosphatase and protein-tyrosine phosphatase 1 (PTPMT1, Q9VCI6); Probable cardiolipin synthase (CMP-forming) (CLS, Q9VBN4)

## Metabolites
CDP-DG(14:0/20:1(11Z)); CDP-DG(22:0/22:0); CL(14:0/20:1(11Z)/22:0/22:0); Coenzyme A; Cytidine monophosphate; Cytidine triphosphate; Dihydroxyacetone phosphate; Glycerol 3-phosphate; Gondoyl-CoA; Hydrogen Ion; LPA(14:0/0:0); NAD; NADH; PA(14:0/20:1(11Z)); PG(14:0/20:1(11Z)); PGP(14:0/20:1(11Z)); Phosphate; Pyrophosphate; Tetradecanoyl-CoA; Water

## References
PMID 21676256, PMID 22409430, PMID 21985965, PMID 10731132, PMID 12537568, PMID 12537572